Polyketide sugar unit biosynthesis - Candidatus Kinetoplastidibacterium crithidiae (ex Angomonas deanei ATCC 30255)
KEGG pathway kci00523
Organism: Candidatus Kinetoplastidibacterium crithidiae (ex Angomonas deanei ATCC 30255) (Prokaryotes > Bacteria > Betaproteobacteria > Kinetoplastidibacterium)
Derived from the reference map by orthology, which does not show that the pathway is active here.
Class: Metabolism > Metabolism of terpenoids and polyketides

dTDP-L-Rha biosynthesis, Glc-1P => dTDP-L-Rha (module M00793, partly present)
1) D-Glucose 1-phosphate => dTDP-glucose. Reaction R02328. No gene is listed for this step.
2) dTDP-glucose => dTDP-4-oxo-6-deoxy-D-glucose. dTDP-glucose <=> dTDP-4-oxo-6-deoxy-D-glucose + H2O (R06513, EC 4.2.1.46). Catalysed by dTDP-glucose 4,6-dehydratase: rfbB (CKCE_0765).
3) dTDP-4-oxo-6-deoxy-D-glucose <=> dTDP-4-dehydro-beta-L-rhamnose (R06514, EC 5.1.3.13). Catalysed by dTDP-4-dehydrorhamnose 3,5-epimerase: CKCE_0763.
4) dTDP-4-dehydro-beta-L-rhamnose => dTDP-L-rhamnose. dTDP-L-rhamnose + NADP+ <=> dTDP-4-dehydro-beta-L-rhamnose + NADPH + H+ (R02777, EC 1.1.1.133). Catalysed by dTDP-4-dehydrorhamnose reductase: CKCE_0764.
